A KEGG organism pathway
Organism: Thalassospira sp. A40-3 (Prokaryotes > Bacteria > Alphaproteobacteria > Thalassospira)
Projected from a reference pathway through KEGG orthologs, so not all of it need apply to this organism.
Only part of this genome's gene assignments is listed here.

## Reaction sequence 1
(1) Propanoyl-CoA => (S)-Methylmalonyl-CoA. ATP + Propanoyl-CoA + HCO3- <=> ADP + Orthophosphate + (S)-Methylmalonyl-CoA (R01859, EC 6.4.1.3). Catalysed by propionyl-CoA carboxylase alpha subunit: accC (IT893_12065); propionyl-CoA carboxylase beta subunit: IT893_12070.
(2) (S)-Methylmalonyl-CoA <=> (R)-Methylmalonyl-CoA. (R)-Methylmalonyl-CoA <=> (S)-Methylmalonyl-CoA (R02765, EC 5.1.99.1). Catalysed by methylmalonyl-CoA/ethylmalonyl-CoA epimerase: mce (IT893_07845).
(3) (R)-Methylmalonyl-CoA <=> Succinyl-CoA (R00833, EC 5.4.99.2). Catalysed by methylmalonyl-CoA mutase: IT893_17125, scpA (IT893_17130).

## Further reactions
  Propanoyl-CoA <=> Propenoyl-CoA. Electron-transferring flavoprotein + Propanoyl-CoA <=> Reduced electron-transferring flavoprotein + Propenoyl-CoA (R04432, EC 1.3.8.1). Catalysed by butyryl-CoA dehydrogenase: IT893_17740.
  Propenoyl-CoA <=> 3-Hydroxypropionyl-CoA. 3-Hydroxypropionyl-CoA <=> Propenoyl-CoA + H2O (R03045, EC 4.2.1.17). Catalysed by enoyl-CoA hydratase: IT893_20095.
  3-Oxopropanoate => Acetyl-CoA. 3-Oxopropanoate + CoA + NAD+ <=> Acetyl-CoA + CO2 + NADH + H+ (R00705, EC 1.2.1.18, 1.2.1.27). Catalysed by malonate-semialdehyde dehydrogenase (acetylating) / methylmalonate-semialdehyde dehydrogenase: IT893_02330.
  3-Oxopropanoate => Acetyl-CoA. 3-Oxopropanoate + CoA + NADP+ <=> Acetyl-CoA + CO2 + NADPH + H+ (R00706, EC 1.2.1.18). Catalysed by malonate-semialdehyde dehydrogenase (acetylating) / methylmalonate-semialdehyde dehydrogenase: IT893_02330.
  (Z)-But-2-ene-1,2,3-tricarboxylate <=> (2S,3R)-3-Hydroxybutane-1,2,3-tricarboxylate. (2S,3R)-3-Hydroxybutane-1,2,3-tricarboxylate <=> (Z)-But-2-ene-1,2,3-tricarboxylate + H2O (R04425, EC 4.2.1.99). Catalysed by aconitate hydratase A / 2-methylisocitrate dehydratase: acnA (IT893_16320).
  Propanoyl-CoA <=> Propionyladenylate. Propionyladenylate + CoA <=> AMP + Propanoyl-CoA (R00926, EC 6.2.1.1, 6.2.1.17). Catalysed by acetyl-CoA synthetase: acs (IT893_00305), IT893_18040; propionyl-CoA synthetase: IT893_13565.
  Propionyladenylate <=> Propanoate. ATP + Propanoate <=> Diphosphate + Propionyladenylate (R01354, EC 6.2.1.1, 6.2.1.17). Catalysed by acetyl-CoA synthetase: acs, IT893_18040; propionyl-CoA synthetase: IT893_13565.
  Enzyme N6-(dihydrolipoyl)lysine => Enzyme N6-(lipoyl)lysine. Enzyme N6-(dihydrolipoyl)lysine + NAD+ <=> Enzyme N6-(lipoyl)lysine + NADH + H+ (R07618, EC 1.8.1.4). Catalysed by dihydrolipoyl dehydrogenase: IT893_01180, lpdA (IT893_08060).
  3-Oxopropanoate <=> beta-Alanine. L-Alanine + 3-Oxopropanoate <=> Pyruvate + beta-Alanine (R00907, EC 2.6.1.18). Catalysed by beta-alanine--pyruvate transaminase: IT893_05240, IT893_13355.
  beta-Alanine <=> 3-Oxopropanoate. beta-Alanine + 2-Oxoglutarate <=> 3-Oxopropanoate + L-Glutamate (R00908, EC 2.6.1.19). Catalysed by 4-aminobutyrate aminotransferase / (S)-3-amino-2-methylpropionate transaminase / 5-aminovalerate transaminase: IT893_18395.
  Acetyl-CoA => Malonyl-CoA. ATP + Acetyl-CoA + HCO3- <=> ADP + Orthophosphate + Malonyl-CoA (R00742, EC 6.4.1.2). Catalysed by acetyl-CoA carboxylase, biotin carboxylase subunit: accC (IT893_06360); acetyl-CoA carboxylase carboxyl transferase subunit alpha: IT893_02765; acetyl-CoA carboxylase carboxyl transferase subunit beta: IT893_18710; acetyl-CoA carboxylase biotin carboxyl carrier protein: IT893_06365.
  Malonyl-CoA => Acetyl-CoA. Malonyl-CoA <=> Acetyl-CoA + CO2 (R00233, EC 4.1.1.9). Catalysed by malonyl-CoA decarboxylase: IT893_07700, IT893_11670.
  (S)-Methylmalonate semialdehyde => Propanoyl-CoA. (S)-Methylmalonate semialdehyde + CoA + NAD+ <=> Propanoyl-CoA + CO2 + NADH + H+ (R00935, EC 1.2.1.27). Catalysed by malonate-semialdehyde dehydrogenase (acetylating) / methylmalonate-semialdehyde dehydrogenase: IT893_02330.
  Succinate <=> Succinyl-CoA. ATP + Succinate + CoA <=> ADP + Orthophosphate + Succinyl-CoA (R00405, EC 6.2.1.5). Catalysed by succinyl-CoA synthetase alpha subunit: sucD (IT893_01195); succinyl-CoA synthetase beta subunit: sucC (IT893_01200).
  2-Hydroxybutanoic acid <=> 2-Oxobutanoate. 2-Hydroxybutanoic acid + NAD+ <=> 2-Oxobutanoate + NADH + H+ (R01000, EC 1.1.1.27). Catalysed by L-lactate dehydrogenase: IT893_00875.
  Glycerone phosphate => Methylglyoxal. Glycerone phosphate <=> Methylglyoxal + Orthophosphate (R01016, EC 4.2.3.3). Catalysed by methylglyoxal synthase: IT893_01175.

The pathway described above: Propanoate metabolism - Thalassospira sp. A40-3
KEGG pathway thai00640
Class: Metabolism > Carbohydrate metabolism

## Modules complete in this genome
  Propanoyl-CoA metabolism, propanoyl-CoA => succinyl-CoA (M00741)
